Pathway: Penicillin and cephalosporin biosynthesis - Burkholderia pseudomallei 1026b
KEGG pathway bpz00311
Organism: Burkholderia pseudomallei 1026b (Prokaryotes > Bacteria > Betaproteobacteria > Burkholderia)
Derived from the reference map by orthology, which does not show that the pathway is active here.
Only part of this genome's gene assignments is listed here.
Class: Metabolism > Biosynthesis of other secondary metabolites

[Reactions]
Isopenicillin N <=> Penicillin N (R04147, EC 5.1.1.17). Catalysed by isopenicillin-N epimerase: BP1026B_II0908.
Penicillin => 6-Aminopenicillanate. Penicillin + H2O <=> Carboxylate + 6-Aminopenicillanate (R02170, EC 3.5.1.11). Catalysed by penicillin G amidase: BP1026B_I1663, BP1026B_I2791, BP1026B_II0223.
Penicillin => Penicilloic acid. Penicillin + H2O <=> Penicilloic acid (R06363, EC 3.5.2.6). Catalysed by beta-lactamase class A: penA (BP1026B_II1037).
